AGORA2 Helicobacter pylori R056a: NAD metabolism
Organism: Helicobacter pylori R056a
15 reactions and 12 genes.
Reactions are grouped by the subsystem they have in other AGORA2 strains.

reaction | equation | compartment | EC | gene rule | PMID
L-aspartate oxidase | L-aspartate + Fumarate => proton + Iminoaspartate + Succinate | cytoplasm | 1.4.3.16 | - | -
quinolinate synthase | Dihydroxyacetone phosphate + Iminoaspartate => 2 Water + hydrogenphosphate + quinolinate(2-) | cytoplasm | 4.1.99.- | 1145118.3.20.peg | -
Nicotinate-Nucleotide Diphosphorylase (Carboxylating) | 2 proton + 5-Phospho-alpha-D-ribose 1-diphosphate + quinolinate(2-) => Carbon dioxide + Nicotinate D-ribonucleotide + Diphosphate | cytoplasm | 2.4.2.19 | 1145118.3.19.peg | -
Nicotinate-Nucleotide Adenylyltransferase | ATP + proton + Nicotinate D-ribonucleotide => Deamino-NAD+ + Diphosphate | cytoplasm | 2.7.7.1, 2.7.7.18 | 1145118.3.1666_4.peg | -
NAD synthase (nh3) | ATP + Deamino-NAD+ + Ammonium => AMP + proton + Nicotinamide adenine dinucleotide + Diphosphate | cytoplasm | 6.3.1.5, 6.3.5.1 | 1145118.3.601.peg | -
Deamino-NAD+ Nucleotidohydrolase | Deamino-NAD+ + Water <=> AMP + 2 proton + Nicotinate D-ribonucleotide | cytoplasm | 3.6.1.9 | WP_000708959.1 | -
Nicotinate-nucleotide dimethylbenzimidazole phosphoribosyltransferase | 5,6-Dimethylbenzimidazole + Nicotinate D-ribonucleotide => N1-(5-Phospho-alpha-D-ribosyl)-5,6-dimethylbenzimidazole + proton + Nicotinate | cytoplasm | 2.4.2.21 | - | -
NAPRTase | proton + Nicotinate + 5-Phospho-alpha-D-ribose 1-diphosphate => Nicotinate D-ribonucleotide + Diphosphate | cytoplasm | 2.4.2.11 | WP_000559420.1 | -
nucleotide phosphatase | proton + Nicotinate + alpha-D-Ribose 1-phosphate <=> Nicotinate D-ribonucleoside + hydrogenphosphate | cytoplasm | 2.4.2.1 | OUS_RS09435 or WP_000187660.1 or WP_000725323.1 | -
NAD diphosphatase | Water + Nicotinamide adenine dinucleotide => AMP + 2 proton + NMN | cytoplasm | 3.6.1.22, 3.6.1.9 | WP_000708959.1 | -
nicotinamide-nucleotide adenylyltransferase | ATP + proton + NMN => Nicotinamide adenine dinucleotide + Diphosphate | cytoplasm | 2.7.7.1, 2.7.7.18 | OUS_RS10245 | -
NMN phosphatase | ADP + proton + NMN => ATP + N-Ribosylnicotinamide | cytoplasm | 3.1.3.2 | OUS_RS05460 | -
Purine-Nucleoside Phosphorylase | hydrogenphosphate + N-Ribosylnicotinamide <=> proton + Nicotinamide + alpha-D-Ribose 1-phosphate | cytoplasm | 2.4.2.-, 2.4.2.1 | OUS_RS09435 or WP_000725323.1 or WP_000187660.1 | -
NAD Kinase | ATP + Nicotinamide adenine dinucleotide => ADP + proton + Nicotinamide adenine dinucleotide phosphate | cytoplasm | 2.7.1.23 | OUS_RS03420 | -
NAD kinase (dTTP) | dTTP + Nicotinamide adenine dinucleotide => dTDP + proton + Nicotinamide adenine dinucleotide phosphate | cytoplasm | 2.7.1.23 | OUS_RS03420 | -